Gut microbiome atlas model msp_0585: alpha-Linolenic acid metabolism
Organism: Methanobrevibacter smithii 1 (metagenomic species pangenome msp_0585)
3 reactions.
The model file names no subsystems; reactions are grouped by the subsystem or pathway that their identifiers have in BiGG, VMH, KEGG or MetaCyc, so a group may be only a fragment of its pathway.

reaction | equation | compartment | EC | gene rule | PMID
rxn07679 | H2O + trans-2-Enoyl-OPC8-CoA -> 3-Hydroxy-OPC8-CoA | cytosol | 4.2.1.17, 4.2.1.74 | - | -
rxn07683 | H2O + trans-2-Enoyl-OPC6-CoA -> 3-Hydroxy-OPC6-CoA | cytosol | 4.2.1.17, 4.2.1.74 | - | -
rxn07687 | H2O + trans-2-Enoyl-OPC4-CoA -> 3-Hydroxy-OPC4-CoA | cytosol | 4.2.1.17, 4.2.1.74 | - | -